Recon3D_copy (cdanielmachado/fluxbound): Transport, extracellular (part 1 of 15)
Organism: Homo sapiens
2613 reactions and 264 genes.
The model file names no subsystems; reactions are grouped by the subsystem or pathway that their identifiers have in BiGG, VMH, KEGG or MetaCyc, so a group may be only a fragment of its pathway.

1. 25-hydroxyvitamin D3 transport from cytoplasm
   25-Hydroxyvitamin D3 [cytosol] => 25-Hydroxyvitamin D3 [extracellular space]

2. Xenobiotic transport
   2,4 dihydroxy nitrophenol [extracellular space] <=> 2,4 dihydroxy nitrophenol [cytosol]

3. 24,25-Dihydroxyvitamin D2 transport from cytoplasm
   24R,25-Dihyoxyvitamin D2 [cytosol] => 24R,25-Dihyoxyvitamin D2 [extracellular space]

4. 24,25-Dihydroxyvitamin D3 transport from cytoplasm
   24R,25-Dihydroxyvitamin D3 [cytosol] => 24R,25-Dihydroxyvitamin D3 [extracellular space]

5. 2-methylcitrate transport via diffusion
   2-Methylcitrate [cytosol] <=> 2-Methylcitrate [extracellular space]

6. 3,4-Dihydroxy-L-phenylalanine transport
   3,4-Dihydroxy-L-phenylalanine [extracellular space] <=> 3,4-Dihydroxy-L-phenylalanine [cytosol]
   Genes: SLC16A10

7. Xenobiotic transport
   4hdebrisoquine c [extracellular space] <=> 4hdebrisoquine c [cytosol]

8. 4-methylpentanal transport
   4-Methylpentanal [cytosol] <=> 4-Methylpentanal [extracellular space]

9. 4-Pyridoxal secretion
   4-Pyridoxate [cytosol] + ATP [cytosol] + H2O [cytosol] => 4-Pyridoxate [extracellular space] + ADP [cytosol] + H+ [cytosol] + Phosphate [cytosol]

10. 5 alpha dihydrotesterone transport
   5alpha-Dihydrotestosterone [extracellular space] <=> 5alpha-Dihydrotestosterone [cytosol]

11. 5-Formyltetrahydrofolate Transport via Anion Exchange
   5-Formyltetrahydrofolate [extracellular space] + H2O [cytosol] <=> 5-Formyltetrahydrofolate [cytosol] + H2O [extracellular space]
   Genes: SLC19A1 or SLC19A1

12. L arabinitol transport via passive diffusion
   L Arabinitol [extracellular space] <=> L Arabinitol [cytosol]

13. Acetone transport via proton symport
   Acetone [extracellular space] + H+ [extracellular space] <=> Acetone [cytosol] + H+ [cytosol]
   Genes: SLC16A1 or SLC16A3 or SLC16A7

14. Blood group intracellular transport
   Type IIIAb [extracellular space] <=> Type IIIAb [cytosol]

15. Blood group intracellular transport
   VI3NeuAc-nLc6Cer [extracellular space] <=> VI3NeuAc-nLc6Cer [cytosol]

16. Adenine transport via diffusion
   Adenine [extracellular space] <=> Adenine [cytosol]
   Genes: SLC29A2

17. Adenosine transport (Na/Adn cotransport)
   Adenosine [extracellular space] + Sodium [extracellular space] => Adenosine [cytosol] + Sodium [cytosol]
   Genes: SLC28A1 or SLC28A1 or SLC28A3 or SLC28A2

18. Adenosine facilated transport in cytosol
   Adenosine [extracellular space] <=> Adenosine [cytosol]
   Genes: SLC29A2 or SLC29A1

19. ADPribose transport
   ADPribose [extracellular space] => ADPribose [cytosol]
   Genes: CD38

20. Glucuronidated compound transport
   Etiocholan-3alpha-ol-17-one 3-glucuronide [cytosol] + ATP [cytosol] + H2O [cytosol] => ADP [cytosol] + Etiocholan-3alpha-ol-17-one 3-glucuronide [extracellular space] + H+ [cytosol] + Phosphate [cytosol]
   Genes: ABCC1

21. Aldosterone transport
   Aldstrn c [cytosol] <=> Aldstrn c [extracellular space]

22. Glucuronidated compound transport
   Androsterone glucuronide [cytosol] + ATP [cytosol] + H2O [cytosol] => ADP [cytosol] + Androsterone glucuronide [extracellular space] + H+ [cytosol] + Phosphate [cytosol]
   Genes: ABCC1

23. Xenobiotic transport
   Antipyrene c [extracellular space] <=> Antipyrene c [cytosol]

24. L arabinoase extracellular transport
   L-Arabinose [extracellular space] <=> L-Arabinose [cytosol]

25. L-ascorbate transport via facilitated diffusion
   L-Ascorbate [extracellular space] <=> L-Ascorbate [cytosol]

26. L-ascorbate transport via proton symport
   L-Ascorbate [extracellular space] + Sodium [extracellular space] <=> L-Ascorbate [cytosol] + Sodium [cytosol]
   Genes: SLC23A2 or SLC23A1 or SLC23A2 or SLC23A1

27. Alpha-tocotrienol (Vit. E) transport
   Alpha-Tocotrienol [extracellular space] => Alpha-Tocotrienol [cytosol]

28. Biotin Transport via Sodium Symport
   ATP [cytosol] + Biotin [extracellular space] + H2O [cytosol] + Sodium [extracellular space] => ADP [cytosol] + Biotin [cytosol] + H+ [cytosol] + Sodium [cytosol] + Phosphate [cytosol]
   Genes: SLC5A6

29. Biotin uptake
   Biotin [extracellular space] + H+ [extracellular space] <=> Biotin [cytosol] + H+ [cytosol]
   Genes: SLC16A1

30. Beta-Tocopherol (Vit. E) transport
   Beta-Tocopherol [extracellular space] => Beta-Tocopherol [cytosol]

31. Beta-carotene transport via diffusion
   Beta-Carotene [extracellular space] <=> Beta-Carotene [cytosol]

32. Crmp hs transport
   Ceramide 1-phosphate [cytosol] <=> Ceramide 1-phosphate [extracellular space]

33. Cortisol transport
   Crtsl c [extracellular space] <=> Crtsl c [cytosol]

34. Chondroitin sulfate C transport, golgi to extracellular
   Chondroitin sulfate C (GalNAc6S-GlcA) proteoglycan [golgi apparatus] => Chondroitin sulfate C (GalNAc6S-GlcA) proteoglycan [extracellular space]

35. Chondroitin sulfate D transport, golgi to extracellular
   Chondroitin sulfate D (GlcNAc6S-GlcA2S) proteoglycan [golgi apparatus] => Chondroitin sulfate D (GlcNAc6S-GlcA2S) proteoglycan [extracellular space]

36. Cyanide transport via diffusion (extracellular to cytosol)
   Hydrogen cyanide [extracellular space] <=> Hydrogen cyanide [cytosol]

37. Cytidine facilated transport in cytosol
   Cytidine [extracellular space] <=> Cytidine [cytosol]
   Genes: SLC29A2 or SLC29A1

38. Deoxycytidine transport via diffusion
   Deoxycytidine [extracellular space] <=> Deoxycytidine [cytosol]
   Genes: SLC29A2

39. Deoyguanosine transport via diffusion
   Deoxyguanosine [extracellular space] <=> Deoxyguanosine [cytosol]
   Genes: SLC29A2

40. D lactate transport via proton symport
   H+ [extracellular space] + D-Lactate [extracellular space] <=> H+ [cytosol] + D-Lactate [cytosol]
   Genes: SLC16A7 or SLC16A8 or SLC16A1 or SLC16A3

41. Xenobiotic transport
   Dmantipyrine c [extracellular space] <=> Dmantipyrine c [cytosol]

42. 2,6 dimethylheptanoyl carnitine transport
   2,6 dimethylheptanoyl carnitine [cytosol] <=> 2,6 dimethylheptanoyl carnitine [extracellular space]

43. Deoxyuridine transport via diffusion
   Deoxyuridine [extracellular space] <=> Deoxyuridine [cytosol]
   Genes: SLC29A2

44. Xenobiotic transport
   Ebastine c [extracellular space] <=> Ebastine c [cytosol]

45. Transport of Estradiol
   Estradiol c [extracellular space] <=> Estradiol c [cytosol]

46. Glucuronidated compound transport
   ATP [cytosol] + 16-Glucuronide-estriol [cytosol] + H2O [cytosol] => ADP [cytosol] + 16-Glucuronide-estriol [extracellular space] + H+ [cytosol] + Phosphate [cytosol]
   Genes: ABCC1

47. ABC transporter
   ATP [cytosol] + Estrone 3-glucosiduronic acid [cytosol] + H2O [cytosol] => ADP [cytosol] + Estrone 3-glucosiduronic acid [extracellular space] + H+ [cytosol] + Phosphate [cytosol]
   Genes: ABCC3 or ABCC3 or ABCC3

48. Iron  II  transport
   Fe2+ [extracellular space] => Fe2+ [cytosol]

49. D-fructose transport in via uniport
   D-Fructose [extracellular space] <=> D-Fructose [cytosol]
   Genes: SLC2A8 or SLC2A2 or SLC2A7 or SLC2A5 or SLC2A11

50. D-fructose transport  via sodium cotransport
   D-Fructose [extracellular space] + Sodium [extracellular space] <=> D-Fructose [cytosol] + Sodium [cytosol]
   Genes: SLC5A10 or SLC5A9

51. Blood group intracellular transport
   Lea glycolipid [extracellular space] <=> Lea glycolipid [cytosol]

52. Blood group intracellular transport
   (Gal)2 (GalNAc)1 (Glc)1 (GlcNAc)1 (LFuc)2 (Cer)1 [extracellular space] <=> (Gal)2 (GalNAc)1 (Glc)1 (GlcNAc)1 (LFuc)2 (Cer)1 [cytosol]

53. Blood group intracellular transport
   IV3-a-NeuAc,III3-a-Fuc-nLc4Cer [extracellular space] <=> IV3-a-NeuAc,III3-a-Fuc-nLc4Cer [cytosol]

54. Blood group intracellular transport
   IV3-a-Neu5Ac,III4-a-Fuc-Lc4Cer [extracellular space] <=> IV3-a-Neu5Ac,III4-a-Fuc-Lc4Cer [cytosol]

55. Blood group intracellular transport
   V3Fuc,III3Fuc-nLc6Cer [extracellular space] <=> V3Fuc,III3Fuc-nLc6Cer [cytosol]

56. Blood group intracellular transport
   (Gal)4 (Glc)1 (GlcNAc)3 (LFuc)3 (Cer)1 [extracellular space] <=> (Gal)4 (Glc)1 (GlcNAc)3 (LFuc)3 (Cer)1 [cytosol]

57. Blood group intracellular transport
   (Gal)3 (Glc)1 (GlcNAc)2 (LFuc)3 (Cer)1 [extracellular space] <=> (Gal)3 (Glc)1 (GlcNAc)2 (LFuc)3 (Cer)1 [cytosol]

58. Transport of Fucosyl Galactosylgloboside
   Fucosyl galactosylgloboside (homo sapiens) [cytosol] <=> Fucosyl galactosylgloboside (homo sapiens) [extracellular space]

59. Transport of Gal-GlcNac-Gal Globoside
   Gal-GlcNAc-Gal globoside (homo sapiens) [cytosol] <=> Gal-GlcNAc-Gal globoside (homo sapiens) [extracellular space]

60. Blood group intracellular transport
   (Gal)6 (Glc)1 (GlcNAc)3 (LFuc)2 (Cer)1 [extracellular space] <=> (Gal)6 (Glc)1 (GlcNAc)3 (LFuc)2 (Cer)1 [cytosol]

61. Galactose transport (uniport)
   D-Galactose [extracellular space] <=> D-Galactose [cytosol]
   Genes: SLC2A8 or SLC2A1 or SLC2A3 or SLC2A2 or SLC2A10

62. Galactose transport via sodium symport
   D-Galactose [extracellular space] + Sodium [extracellular space] <=> D-Galactose [cytosol] + Sodium [cytosol]
   Genes: SLC5A2 or SLC5A9 or SLC5A10

63. D-galactose transport  via proton symport
   D-Galactose [extracellular space] + 2 H+ [extracellular space] <=> D-Galactose [cytosol] + 2 H+ [cytosol]
   Genes: SLC5A1

64. Globoside transport
   Globoside (homo sapiens) [cytosol] <=> Globoside (homo sapiens) [extracellular space]

65. Gd1b2 hs transport
   GD1beta (homo sapiens) [cytosol] <=> GD1beta (homo sapiens) [extracellular space]

66. Gd1c hs  transport
   GD1c (homo sapiens) [cytosol] <=> GD1c (homo sapiens) [extracellular space]

67. GLYBt4 LPAREN 2 RPAREN r
   Glycine betaine [extracellular space] + 2 Sodium [extracellular space] <=> Glycine betaine [cytosol] + 2 Sodium [cytosol]
   Genes: SLC6A12

68. Betaine Transport by Bgt
   Chloride [extracellular space] + Glycine betaine [extracellular space] + Sodium [extracellular space] <=> Chloride [cytosol] + Glycine betaine [cytosol] + Sodium [cytosol]
   Genes: SLC6A12

69. GLYt7 LPAREN 211 RPAREN r
   Chloride [extracellular space] + Glycine [extracellular space] + 2 Sodium [extracellular space] <=> Chloride [cytosol] + Glycine [cytosol] + 2 Sodium [cytosol]
   Genes: SLC6A9 or SLC6A9

70. Bicarbonate transport (Cl-/HCO3- exchange)
   Chloride [cytosol] + Bicarbonate [extracellular space] <=> Chloride [extracellular space] + Bicarbonate [cytosol]
   Genes: SLC4A2 or SLC4A9 or SLC4A1 or SLC4A3 or SLC4A3

71. Chloride transport via bicarbonate countertransport (2:1)
   2 Chloride [extracellular space] + Bicarbonate [cytosol] => 2 Chloride [cytosol] + Bicarbonate [extracellular space]
   Genes: SLC26A6 or SLC26A6 or SLC26A6

72. K+-Cl- cotransporter (NH4+)
   Chloride [extracellular space] + Ammonium [extracellular space] <=> Chloride [cytosol] + Ammonium [cytosol]
   Genes: SLC12A4 or SLC12A7 or SLC12A6

73. K+-Cl- cotransport
   Chloride [extracellular space] + Potassium [extracellular space] <=> Chloride [cytosol] + Potassium [cytosol]
   Genes: SLC12A7 or SLC12A5 or SLC12A6 or SLC12A4

74. Na+-K+-Cl- cotransport (NH4+)
   2 Chloride [extracellular space] + Sodium [extracellular space] + Ammonium [extracellular space] <=> 2 Chloride [cytosol] + Sodium [cytosol] + Ammonium [cytosol]
   Genes: SLC12A1 or SLC12A2

75. GABA Transport by Bgt
   4-Aminobutanoate [extracellular space] + Chloride [extracellular space] + Sodium [extracellular space] <=> 4-Aminobutanoate [cytosol] + Chloride [cytosol] + Sodium [cytosol]
   Genes: SLC6A12

76. GABA Secretion via Secretory Vesicle (ATP Driven)
   4-Aminobutanoate [cytosol] + ATP [cytosol] + H2O [cytosol] => 4-Aminobutanoate [extracellular space] + ADP [cytosol] + H+ [cytosol] + Phosphate [cytosol]
   Genes: SLC32A1

77. 4 aminobutyrate reversible transport in via proton symport
   4-Aminobutanoate [extracellular space] + H+ [extracellular space] <=> 4-Aminobutanoate [cytosol] + H+ [cytosol]
   Genes: SLC36A1

78. ABUTt4 LPAREN 2 RPAREN r
   4-Aminobutanoate [extracellular space] + 2 Sodium [extracellular space] <=> 4-Aminobutanoate [cytosol] + 2 Sodium [cytosol]
   Genes: SLC6A1 or SLC6A11 or SLC6A13 or SLC6A12

79. HMR 9604
   4-Aminobutanoate [extracellular space] + 2 Chloride [extracellular space] + 3 Sodium [extracellular space] => 4-Aminobutanoate [cytosol] + 2 Chloride [cytosol] + 3 Sodium [cytosol]
   Genes: SLC6A12

80. Transport of L-Cysteate, Taurine Transport System
   L-Cysteate [extracellular space] + Chloride [extracellular space] + 2 Sodium [extracellular space] <=> L-Cysteate [cytosol] + Chloride [cytosol] + 2 Sodium [cytosol]

81. Isovalerylglycine Transport, Extracellular
   Isovalerylglycine [cytosol] + Chloride [cytosol] + 3 Sodium [cytosol] <=> Isovalerylglycine [extracellular space] + Chloride [extracellular space] + 3 Sodium [extracellular space]
   Genes: SLC6A5

82. Chloride transport via oxalate countertransport (2:1)
   2 Chloride [extracellular space] + Oxalate [cytosol] => 2 Chloride [cytosol] + Oxalate [extracellular space]
   Genes: SLC26A6 or SLC26A6 or SLC26A6

83. GLYt7 LPAREN 311 RPAREN r
   Chloride [extracellular space] + Glycine [extracellular space] + 3 Sodium [extracellular space] <=> Chloride [cytosol] + Glycine [cytosol] + 3 Sodium [cytosol]
   Genes: SLC6A5

84. Transport of 3-Ureidopropionate
   N-Carbamoyl-beta-alanine [extracellular space] + Chloride [extracellular space] + 2 Sodium [extracellular space] <=> N-Carbamoyl-beta-alanine [cytosol] + Chloride [cytosol] + 2 Sodium [cytosol]

85. Transport of 3-Ureidopropionate
   N-Carbamoyl-beta-alanine [extracellular space] <=> N-Carbamoyl-beta-alanine [cytosol]

86. Transport of 3-Ureidopropionate
   N-Carbamoyl-beta-alanine [extracellular space] + H+ [extracellular space] <=> N-Carbamoyl-beta-alanine [cytosol] + H+ [cytosol]

87. Malonate Transport, Antiport with Chloride
   Malonate; propanedioate [cytosol] + Chloride [extracellular space] <=> Malonate; propanedioate [extracellular space] + Chloride [cytosol]

88. Malonate Transport, Antiport with Bicarbonate
   Malonate; propanedioate [cytosol] + Bicarbonate [extracellular space] <=> Malonate; propanedioate [extracellular space] + Bicarbonate [cytosol]

89. HMR 7903
   Malonate; propanedioate [cytosol] <=> Malonate; propanedioate [extracellular space]

90. Bilirubin beta-diglucuronide transport via bicarbonate countertransport
   Bilirubin beta-diglucuronide [extracellular space] + Bicarbonate [cytosol] <=> Bilirubin beta-diglucuronide [cytosol] + Bicarbonate [extracellular space]
   Genes: SLCO1B1

91. Resistance-Nodulation-Cell Division (RND) TCDB:2.A.60.1.5
   Bilirubin beta-diglucuronide [extracellular space] + Reduced glutathione [cytosol] + Bicarbonate [cytosol] <=> Bilirubin beta-diglucuronide [cytosol] + Reduced glutathione [extracellular space] + Bicarbonate [extracellular space]
   Genes: SLCO1B1

92. Organic anion transporter 5 Utilized transport
   Bilirubin beta-diglucuronide [extracellular space] <=> Bilirubin beta-diglucuronide [cytosol]
   Genes: SLC22A10

93. Bilirubin beta-diglucuronide transport MDR
   ATP [cytosol] + Bilirubin beta-diglucuronide [cytosol] + H2O [cytosol] => ADP [cytosol] + Bilirubin beta-diglucuronide [extracellular space] + H+ [cytosol] + Phosphate [cytosol]
   Genes: ABCC1 or ABCC2 or ABCC3

94. Resistance-Nodulation-Cell Division (RND) TCDB:2.A.60.1.5
   Glutathionyl-leuc4 [cytosol] + Bilirubin beta-diglucuronide [extracellular space] + Bicarbonate [cytosol] => Glutathionyl-leuc4 [extracellular space] + Bilirubin beta-diglucuronide [cytosol] + Bicarbonate [extracellular space]
   Genes: SLCO1B1

95. Resistance-Nodulation-Cell Division (RND) TCDB:2.A.60.1.14
   Glutathionyl-leuc4 [extracellular space] + Bicarbonate [extracellular space] + Serotonin [cytosol] => Glutathionyl-leuc4 [cytosol] + Bicarbonate [cytosol] + Serotonin [extracellular space]
   Genes: SLCO1A2

96. ATP-Binding Cassette (ABC) Tcdb:3.A.1.208.15
   Glutathionyl-leuc4 [cytosol] + ATP [cytosol] + H2O [cytosol] => Glutathionyl-leuc4 [extracellular space] + ADP [cytosol] + H+ [cytosol] + Phosphate [cytosol]
   Genes: ABCC5

97. Resistance-Nodulation-Cell Division (RND) TCDB:2.A.60.1.14
   Glutathionyl-leuc4 [extracellular space] + Acetylcholine [cytosol] + Bicarbonate [extracellular space] => Glutathionyl-leuc4 [cytosol] + Acetylcholine [extracellular space] + Bicarbonate [cytosol]
   Genes: SLCO1A2

98. Resistance-Nodulation-Cell Division (RND) TCDB:2.A.60.1.14
   Glutathionyl-leuc4 [cytosol] + Cholate c [extracellular space] + Bicarbonate [cytosol] => Glutathionyl-leuc4 [extracellular space] + Cholate c [cytosol] + Bicarbonate [extracellular space]
   Genes: SLCO1A2

99. Resistance-Nodulation-Cell Division (RND) TCDB:2.A.60.1.14
   Glutathionyl-leuc4 [extracellular space] + Bicarbonate [extracellular space] + Histamine extracellular [cytosol] => Glutathionyl-leuc4 [cytosol] + Bicarbonate [cytosol] + Histamine extracellular [extracellular space]
   Genes: SLCO1A2

100. Resistance-Nodulation-Cell Division (RND) TCDB:2.A.60.1.14
   Lithocholate [extracellular space] + Glutathionyl-leuc4 [cytosol] + Bicarbonate [cytosol] => Lithocholate [cytosol] + Glutathionyl-leuc4 [extracellular space] + Bicarbonate [extracellular space]
   Genes: SLCO1A2

101. Transport of Lithocholate, Active Transport
   Lithocholate [cytosol] + ATP [cytosol] + H2O [cytosol] => Lithocholate [extracellular space] + ADP [cytosol] + H+ [cytosol] + Phosphate [cytosol]
   Genes: ABCB11 or ABCC3 or ABCC11

102. Resistance-Nodulation-Cell Division (RND) TCDB:2.A.60.1.14
   Lithocholate [extracellular space] + S-glutathionyl-2-4-dinitrobenzene [cytosol] + Bicarbonate [cytosol] => Lithocholate [cytosol] + S-glutathionyl-2-4-dinitrobenzene [extracellular space] + Bicarbonate [extracellular space]
   Genes: SLCO1A2

103. Transport of Lithocholate, Sodium Symport
   Lithocholate [cytosol] + Sodium [cytosol] <=> Lithocholate [extracellular space] + Sodium [extracellular space]
   Genes: SLC10A1

104. Resistance-Nodulation-Cell Division (RND) TCDB:2.A.60.1.14
   Lithocholate [extracellular space] + Reduced glutathione [cytosol] + Bicarbonate [cytosol] <=> Lithocholate [cytosol] + Reduced glutathione [extracellular space] + Bicarbonate [extracellular space]
   Genes: SLCO1A2

105. Glutathione transport
   Reduced glutathione [extracellular space] <=> Reduced glutathione [cytosol]

106. ATP-binding Cassette (ABC) TCDB:3.A.1.208.15
   ATP [cytosol] + Reduced glutathione [cytosol] + H2O [cytosol] => ADP [cytosol] + Reduced glutathione [extracellular space] + H+ [cytosol] + Phosphate [cytosol]
   Genes: ABCC5

107. Resistance-Nodulation-Cell Division (RND) TCDB:2.A.60.1.14
   Cholate c [extracellular space] + Reduced glutathione [cytosol] + Bicarbonate [cytosol] <=> Cholate c [cytosol] + Reduced glutathione [extracellular space] + Bicarbonate [extracellular space]
   Genes: SLCO1A2

108. Cholate transport via bicarbonate countertransport
   Cholate c [extracellular space] + Bicarbonate [cytosol] <=> Cholate c [cytosol] + Bicarbonate [extracellular space]
   Genes: SLCO1A2 or SLCO1B1

109. ABC bile acid transporter
   ATP [cytosol] + Cholate c [cytosol] + H2O [cytosol] => ADP [cytosol] + Cholate c [extracellular space] + H+ [cytosol] + Phosphate [cytosol]
   Genes: ABCC3 or ABCB11 or ABCC3 or ABCC3

110. Resistance-Nodulation-Cell Division (RND) TCDB:2.A.60.1.14
   S-glutathionyl-ethacrynic-acid [cytosol] + Cholate c [extracellular space] + Bicarbonate [cytosol] => S-glutathionyl-ethacrynic-acid [extracellular space] + Cholate c [cytosol] + Bicarbonate [extracellular space]
   Genes: SLCO1A2

111. Resistance-Nodulation-Cell Division (RND) TCDB:2.A.60.1.14
   S-glutathionyl-ethacrynic-acid [extracellular space] + Bicarbonate [extracellular space] + Histamine extracellular [cytosol] => S-glutathionyl-ethacrynic-acid [cytosol] + Bicarbonate [cytosol] + Histamine extracellular [extracellular space]
   Genes: SLCO1A2

112. ATP-Binding Cassette (ABC) Tcdb:3.A.1.208.15
   S-glutathionyl-ethacrynic-acid [cytosol] + ATP [cytosol] + H2O [cytosol] => S-glutathionyl-ethacrynic-acid [extracellular space] + ADP [cytosol] + H+ [cytosol] + Phosphate [cytosol]
   Genes: ABCC5

113. Resistance-Nodulation-Cell Division (RND) TCDB:2.A.60.1.14
   S-glutathionyl-ethacrynic-acid [extracellular space] + Bicarbonate [extracellular space] + Norepinephrine [cytosol] => S-glutathionyl-ethacrynic-acid [cytosol] + Bicarbonate [cytosol] + Norepinephrine [extracellular space]
   Genes: SLCO1A2

114. Resistance-Nodulation-Cell Division (RND) TCDB:2.A.60.1.14
   Chenodeoxycholate [extracellular space] + S-glutathionyl-ethacrynic-acid [cytosol] + Bicarbonate [cytosol] => Chenodeoxycholate [cytosol] + S-glutathionyl-ethacrynic-acid [extracellular space] + Bicarbonate [extracellular space]
   Genes: SLCO1A2

115. Formation of Sulfochenodeoxycholate
   Chenodeoxycholate + 3'-Phosphoadenylyl sulfate => Sulfochenodeoxycholate + H+ + Adenosine 3',5'-bisphosphate  (cytosol)
   Genes: SULT2A1

116. Transport of Bile Acid, Sulfochenodeoxycholate, Active Transport
   Sulfochenodeoxycholate [cytosol] + ATP [cytosol] + H2O [cytosol] => Sulfochenodeoxycholate [extracellular space] + ADP [cytosol] + H+ [cytosol] + Phosphate [cytosol]
   Genes: ABCC3 or ABCC3 or ABCC3 or ABCC4 or ABCC2 or ABCG2

117. Glycoside-Pentoside-Hexuronide (GPH):Cation Symporter TCDB:2.A.28.1.1
   Sulfochenodeoxycholate [extracellular space] + 2 Sodium [extracellular space] => Sulfochenodeoxycholate [cytosol] + 2 Sodium [cytosol]
   Genes: SLC10A1

118. Chenodeoxycholic acid 3-sulfate transport via bicarbonate countertransport
   Sulfochenodeoxycholate [extracellular space] + Bicarbonate [cytosol] <=> Sulfochenodeoxycholate [cytosol] + Bicarbonate [extracellular space]
   Genes: SLCO1B3 or SLCO1B1

119. Dehydroepiandrosterone sulfate transport via bicarbonate countertransport
   Dehydroepiandrosterone sulfate [extracellular space] + Bicarbonate [cytosol] <=> Dehydroepiandrosterone sulfate [cytosol] + Bicarbonate [extracellular space]
   Genes: SLCO2B1 or SLCO1A2 or SLCO1B3 or SLCO1B1

120. Dhea Transport by ABCa11
   ATP [cytosol] + Dehydroepiandrosterone sulfate [cytosol] + H2O [cytosol] => ADP [cytosol] + Dehydroepiandrosterone sulfate [extracellular space] + H+ [cytosol] + Phosphate [cytosol]
   Genes: ABCC11

121. Resistance-Nodulation-Cell Division (RND) TCDB:2.A.60.1.5
   Glutathionyl-leuc4 [cytosol] + Dehydroepiandrosterone sulfate [extracellular space] + Bicarbonate [cytosol] => Glutathionyl-leuc4 [extracellular space] + Dehydroepiandrosterone sulfate [cytosol] + Bicarbonate [extracellular space]
   Genes: SLCO1B1

122. Resistance-Nodulation-Cell Division (RND) TCDB:2.A.60.1.14
   Glutathionyl-leuc4 [extracellular space] + Bicarbonate [extracellular space] + Norepinephrine [cytosol] => Glutathionyl-leuc4 [cytosol] + Bicarbonate [cytosol] + Norepinephrine [extracellular space]
   Genes: SLCO1A2

123. Resistance-Nodulation-Cell Division (RND) TCDB:2.A.60.1.14
   Glycolithocholate [extracellular space] + Glutathionyl-leuc4 [cytosol] + Bicarbonate [cytosol] => Glycolithocholate [cytosol] + Glutathionyl-leuc4 [extracellular space] + Bicarbonate [extracellular space]
   Genes: SLCO1A2

124. Resistance-Nodulation-Cell Division (RND) TCDB:2.A.60.1.14
   Glycolithocholate [extracellular space] + Reduced glutathione [cytosol] + Bicarbonate [cytosol] <=> Glycolithocholate [cytosol] + Reduced glutathione [extracellular space] + Bicarbonate [extracellular space]
   Genes: SLCO1A2

125. Resistance-Nodulation-Cell Division (RND) TCDB:2.A.60.1.14
   Reduced glutathione [cytosol] + Bicarbonate [cytosol] + Taurocholic acid [extracellular space] <=> Reduced glutathione [extracellular space] + Bicarbonate [extracellular space] + Taurocholic acid [cytosol]
   Genes: SLCO1A2

126. Resistance-Nodulation-Cell Division (RND) TCDB:2.A.60.1.14
   Sulfoglycolithocholate(2-) [extracellular space] + Reduced glutathione [cytosol] + Bicarbonate [cytosol] <=> Sulfoglycolithocholate(2-) [cytosol] + Reduced glutathione [extracellular space] + Bicarbonate [extracellular space]
   Genes: SLCO1A2

127. Resistance-Nodulation-Cell Division (RND) TCDB:2.A.60.1.14
   2-[(4R)-4-[(1S,2S,5R,7R,10R,11S,14R,15R)-2,15-dimethyl-5-(sulfonatooxy)tetracyclo[8.7.0.0^{2,7}.0^{11,15}]heptadecan-14-yl]pentanamido]ethane-1-sulfonate [extracellular space] + Reduced glutathione [cytosol] + Bicarbonate [cytosol] <=> 2-[(4R)-4-[(1S,2S,5R,7R,10R,11S,14R,15R)-2,15-dimethyl-5-(sulfonatooxy)tetracyclo[8.7.0.0^{2,7}.0^{11,15}]heptadecan-14-yl]pentanamido]ethane-1-sulfonate [cytosol] + Reduced glutathione [extracellular space] + Bicarbonate [extracellular space]
   Genes: SLCO1A2

128. Resistance-Nodulation-Cell Division (RND) TCDB:2.A.60.1.14
   Bilirubin cytosol [extracellular space] + Reduced glutathione [cytosol] + Bicarbonate [cytosol] <=> Bilirubin cytosol [cytosol] + Reduced glutathione [extracellular space] + Bicarbonate [extracellular space]
   Genes: SLCO1A2

129. Bilirubin transport via bicarbonate countertransport
   Bilirubin cytosol [extracellular space] + Bicarbonate [cytosol] <=> Bilirubin cytosol [cytosol] + Bicarbonate [extracellular space]
   Genes: SLCO1B1

130. Estrone 3-sulfate transport via bicarbonate countertransport
   Estrone 3-sulfate [extracellular space] + Bicarbonate [cytosol] <=> Estrone 3-sulfate [cytosol] + Bicarbonate [extracellular space]
   Genes: SLCO2B1 or SLCO1B1 or SLCO1C1 or SLCO1A2 or SLCO3A1 or SLCO4A1 or SLCO1B3

131. Organic anion transporter 5 Utilized transport
   Estrone 3-sulfate [extracellular space] <=> Estrone 3-sulfate [cytosol]
   Genes: SLC22A10

132. Estrone-Sulphate Transport by ABCa11
   ATP [cytosol] + Estrone 3-sulfate [cytosol] + H2O [cytosol] => ADP [cytosol] + Estrone 3-sulfate [extracellular space] + H+ [cytosol] + Phosphate [cytosol]
   Genes: ABCC11

133. Estrone-3-sulfate transport via sodium cotransport
   Estrone 3-sulfate [extracellular space] + 2 Sodium [extracellular space] => Estrone 3-sulfate [cytosol] + 2 Sodium [cytosol]
   Genes: SLC10A1

134. Resistance-Nodulation-Cell Division (RND) TCDB:2.A.60.1.5
   S-glutathionyl-ethacrynic-acid [cytosol] + Estrone 3-sulfate [extracellular space] + Bicarbonate [cytosol] => S-glutathionyl-ethacrynic-acid [extracellular space] + Estrone 3-sulfate [cytosol] + Bicarbonate [extracellular space]
   Genes: SLCO1B1

135. Resistance-Nodulation-Cell Division (RND) TCDB:2.A.60.1.14
   S-glutathionyl-ethacrynic-acid [extracellular space] + Acetylcholine [cytosol] + Bicarbonate [extracellular space] => S-glutathionyl-ethacrynic-acid [cytosol] + Acetylcholine [extracellular space] + Bicarbonate [cytosol]
   Genes: SLCO1A2

136. Resistance-Nodulation-Cell Division (RND) TCDB:2.A.60.1.14
   S-glutathionyl-ethacrynic-acid [cytosol] + Bicarbonate [cytosol] + Taurochenodeoxycholate [extracellular space] => S-glutathionyl-ethacrynic-acid [extracellular space] + Bicarbonate [extracellular space] + Taurochenodeoxycholate [cytosol]
   Genes: SLCO1A2

137. Resistance-Nodulation-Cell Division (RND) TCDB:2.A.60.1.14
   S-glutathionyl-ethacrynic-acid [extracellular space] + Dopamine [cytosol] + Bicarbonate [extracellular space] => S-glutathionyl-ethacrynic-acid [cytosol] + Dopamine [extracellular space] + Bicarbonate [cytosol]
   Genes: SLCO1A2

138. Resistance-Nodulation-Cell Division (RND) TCDB:2.A.60.1.14
   Ursodeoxycholate [extracellular space] + S-glutathionyl-ethacrynic-acid [cytosol] + Bicarbonate [cytosol] => Ursodeoxycholate [cytosol] + S-glutathionyl-ethacrynic-acid [extracellular space] + Bicarbonate [extracellular space]
   Genes: SLCO1A2

139. Ursodeoxycholic acid transport via bicarbonate countertransport
   Ursodeoxycholate [extracellular space] + Bicarbonate [cytosol] <=> Ursodeoxycholate [cytosol] + Bicarbonate [extracellular space]
   Genes: SLCO1B3 or SLCO1B1 or SLC51B or SLC51A

140. Transport of Bile Acid, Ursodeoxycholate, Active Transport
   Ursodeoxycholate [cytosol] + ATP [cytosol] + H2O [cytosol] => Ursodeoxycholate [extracellular space] + ADP [cytosol] + H+ [cytosol] + Phosphate [cytosol]
   Genes: ABCC3 or ABCB11 or ABCC3 or ABCC3 or ABCC2 or ABCC4

141. Resistance-Nodulation-Cell Division (RND) TCDB:2.A.60.1.14
   Ursodeoxycholate [extracellular space] + Reduced glutathione [cytosol] + Bicarbonate [cytosol] => Ursodeoxycholate [cytosol] + Reduced glutathione [extracellular space] + Bicarbonate [extracellular space]
   Genes: SLCO1A2

142. Resistance-Nodulation-Cell Division (RND) TCDB:2.A.60.1.14
   Reduced glutathione [cytosol] + Bicarbonate [cytosol] + Triiodothyronine [extracellular space] <=> Reduced glutathione [extracellular space] + Bicarbonate [extracellular space] + Triiodothyronine [cytosol]
   Genes: SLCO1A2

143. Resistance-Nodulation-Cell Division (RND) TCDB:2.A.60.1.14
   Reverse-triiodthyronine [extracellular space] + Reduced glutathione [cytosol] + Bicarbonate [cytosol] <=> Reverse-triiodthyronine [cytosol] + Reduced glutathione [extracellular space] + Bicarbonate [extracellular space]
   Genes: SLCO1A2

144. Organic anion transporter 5 Utilized transport
   Reverse-triiodthyronine [extracellular space] <=> Reverse-triiodthyronine [cytosol]
   Genes: SLC22A10

145. Resistance-Nodulation-Cell Division (RND) TCDB:2.A.60.1.5
   Reduced glutathione [cytosol] + Bicarbonate [cytosol] + Leukotriene E4 cytosol [extracellular space] <=> Reduced glutathione [extracellular space] + Bicarbonate [extracellular space] + Leukotriene E4 cytosol [cytosol]
   Genes: SLCO1B1

146. Resistance-Nodulation-Cell Division (RND) TCDB:2.A.60.1.5
   Bilirubin monoglucuronide [extracellular space] + Reduced glutathione [cytosol] + Bicarbonate [cytosol] <=> Bilirubin monoglucuronide [cytosol] + Reduced glutathione [extracellular space] + Bicarbonate [extracellular space]
   Genes: SLCO1B1

147. Bilirubin monoglucuronide transport MDR
   ATP [cytosol] + Bilirubin monoglucuronide [cytosol] + H2O [cytosol] => ADP [cytosol] + Bilirubin monoglucuronide [extracellular space] + H+ [cytosol] + Phosphate [cytosol]
   Genes: ABCC1

148. Resistance-Nodulation-Cell Division (RND) TCDB:2.A.60.1.5
   S-glutathionyl-2-4-dinitrobenzene [cytosol] + Bilirubin monoglucuronide [extracellular space] + Bicarbonate [cytosol] => S-glutathionyl-2-4-dinitrobenzene [extracellular space] + Bilirubin monoglucuronide [cytosol] + Bicarbonate [extracellular space]
   Genes: SLCO1B1

149. Resistance-Nodulation-Cell Division (RND) TCDB:2.A.60.1.14
   S-glutathionyl-2-4-dinitrobenzene [extracellular space] + Bicarbonate [extracellular space] + Norepinephrine [cytosol] => S-glutathionyl-2-4-dinitrobenzene [cytosol] + Bicarbonate [cytosol] + Norepinephrine [extracellular space]
   Genes: SLCO1A2

150. Resistance-Nodulation-Cell Division (RND) TCDB:2.A.60.1.14
   S-glutathionyl-2-4-dinitrobenzene [cytosol] + Bicarbonate [cytosol] + Taurochenodeoxycholate [extracellular space] => S-glutathionyl-2-4-dinitrobenzene [extracellular space] + Bicarbonate [extracellular space] + Taurochenodeoxycholate [cytosol]
   Genes: SLCO1A2

151. Resistance-Nodulation-Cell Division (RND) TCDB:2.A.60.1.14
   S-glutathionyl-2-4-dinitrobenzene [extracellular space] + Bicarbonate [extracellular space] + Serotonin [cytosol] => S-glutathionyl-2-4-dinitrobenzene [cytosol] + Bicarbonate [cytosol] + Serotonin [extracellular space]
   Genes: SLCO1A2

152. Resistance-Nodulation-Cell Division (RND) TCDB:2.A.60.1.14
   Glycolithocholate [extracellular space] + S-glutathionyl-2-4-dinitrobenzene [cytosol] + Bicarbonate [cytosol] => Glycolithocholate [cytosol] + S-glutathionyl-2-4-dinitrobenzene [extracellular space] + Bicarbonate [extracellular space]
   Genes: SLCO1A2

153. Resistance-Nodulation-Cell Division (RND) TCDB:2.A.60.1.14
   S-glutathionyl-2-4-dinitrobenzene [extracellular space] + Acetylcholine [cytosol] + Bicarbonate [extracellular space] => S-glutathionyl-2-4-dinitrobenzene [cytosol] + Acetylcholine [extracellular space] + Bicarbonate [cytosol]
   Genes: SLCO1A2

154. Resistance-Nodulation-Cell Division (RND) TCDB:2.A.60.1.14
   Ursodeoxycholate [extracellular space] + S-glutathionyl-2-4-dinitrobenzene [cytosol] + Bicarbonate [cytosol] => Ursodeoxycholate [cytosol] + S-glutathionyl-2-4-dinitrobenzene [extracellular space] + Bicarbonate [extracellular space]
   Genes: SLCO1A2

155. Resistance-Nodulation-Cell Division (RND) TCDB:2.A.60.1.14
   S-glutathionyl-2-4-dinitrobenzene [extracellular space] + Bicarbonate [extracellular space] + Histamine extracellular [cytosol] => S-glutathionyl-2-4-dinitrobenzene [cytosol] + Bicarbonate [cytosol] + Histamine extracellular [extracellular space]
   Genes: SLCO1A2

156. Resistance-Nodulation-Cell Division (RND) TCDB:2.A.60.1.14
   Tauroursodeoxycholate [extracellular space] + S-glutathionyl-2-4-dinitrobenzene [cytosol] + Bicarbonate [cytosol] => Tauroursodeoxycholate [cytosol] + S-glutathionyl-2-4-dinitrobenzene [extracellular space] + Bicarbonate [extracellular space]
   Genes: SLCO1A2

157. Resistance-Nodulation-Cell Division (RND) TCDB:2.A.60.1.14
   S-glutathionyl-2-4-dinitrobenzene [extracellular space] + Dopamine [cytosol] + Bicarbonate [extracellular space] => S-glutathionyl-2-4-dinitrobenzene [cytosol] + Dopamine [extracellular space] + Bicarbonate [cytosol]
   Genes: SLCO1A2

158. Resistance-Nodulation-Cell Division (RND) TCDB:2.A.60.1.14
   S-glutathionyl-2-4-dinitrobenzene [cytosol] + Sulfochenodeoxycholate [extracellular space] + Bicarbonate [cytosol] => S-glutathionyl-2-4-dinitrobenzene [extracellular space] + Sulfochenodeoxycholate [cytosol] + Bicarbonate [extracellular space]
   Genes: SLCO1A2

159. Leukotriene C4 transport via bicarbonate countertransport
   Bicarbonate [cytosol] + Leukotriene C4 ER [extracellular space] <=> Bicarbonate [extracellular space] + Leukotriene C4 ER [cytosol]
   Genes: SLCO1B1 or SLCO1B3

160. Prostaglandin transport via bicarbonate countertransport
   Bicarbonate [cytosol] + Prostaglandin E1 [extracellular space] <=> Bicarbonate [extracellular space] + Prostaglandin E1 [cytosol]
   Genes: SLCO2A1

161. Prostaglandin transport via bicarbonate countertransport
   Bicarbonate [cytosol] + Prostaglandin E2 [extracellular space] <=> Bicarbonate [extracellular space] + Prostaglandin E2 [cytosol]
   Genes: SLCO4A1 or SLCO2A1 or SLCO3A1 or SLCO1A2

162. Prostaglandin I2 transport
   Bicarbonate [cytosol] + Prostaglandin I2 [extracellular space] <=> Bicarbonate [extracellular space] + Prostaglandin I2 [cytosol]

163. Taurocholate transport via bicarbonate countertransport
   Bicarbonate [cytosol] + Taurocholic acid [extracellular space] <=> Bicarbonate [extracellular space] + Taurocholic acid [cytosol]
   Genes: SLCO4A1 or SLCO1A2 or SLCO1B3 or SLCO1B1

164. T4 transport via bicarbonate countertransport
   Bicarbonate [cytosol] + L-Thyroxine [extracellular space] <=> Bicarbonate [extracellular space] + L-Thyroxine [cytosol]
   Genes: SLCO1C1 or SLCO1A2 or SLCO4A1 or SLCO1B1

165. Resistance-Nodulation-Cell Division (RND) TCDB:2.A.60.1.14
   Reduced glutathione [cytosol] + Bicarbonate [cytosol] + Norepinephrine [extracellular space] <=> Reduced glutathione [extracellular space] + Bicarbonate [extracellular space] + Norepinephrine [cytosol]
   Genes: SLCO1A2

166. Resistance-Nodulation-Cell Division (RND) TCDB:2.A.60.1.14
   Reduced glutathione [cytosol] + Bicarbonate [cytosol] + Serotonin [extracellular space] <=> Reduced glutathione [extracellular space] + Bicarbonate [extracellular space] + Serotonin [cytosol]
   Genes: SLCO1A2

167. Resistance-Nodulation-Cell Division (RND) TCDB:2.A.60.1.2
   Arachidonic acid [extracellular space] + Reduced glutathione [cytosol] + Bicarbonate [cytosol] <=> Arachidonic acid [cytosol] + Reduced glutathione [extracellular space] + Bicarbonate [extracellular space]
   Genes: SLCO2A1

168. Fatty acid transport via diffusion
   Arachidonic acid [extracellular space] <=> Arachidonic acid [cytosol]
   Genes: SLC27A5

169. Fatty acid electroneutral transport
   Arachidonic acid [cytosol] + Sodium [cytosol] <=> Arachidonic acid [extracellular space] + Sodium [extracellular space]
   Genes: SLC27A5

170. Resistance-Nodulation-Cell Division (RND) TCDB:2.A.60.1.5
   S-glutathionyl-2-4-dinitrobenzene [cytosol] + Arachidonic acid [extracellular space] + Bicarbonate [cytosol] => S-glutathionyl-2-4-dinitrobenzene [extracellular space] + Arachidonic acid [cytosol] + Bicarbonate [extracellular space]
   Genes: SLCO1B1